Nucleotides and nucleic acids in an organism or community that the file does not name
Subsystem of SRR9220518.asm1 (Gibbons-Lab/2021_microbiome_course_data), a genome-scale metabolic model of an organism or community that the file does not name. It holds 3 reactions and 2 genes.
The model file names no subsystems; reactions are grouped by the subsystem or pathway that their identifiers have in BiGG, VMH, KEGG or MetaCyc, so a group may be only a fragment of its pathway.

1. Phosphoribosylformylglycinamidine synthase, EC 6.3.5.3
   ATP + N2-Formyl-N1-(5-phospho-D-ribosyl)glycinamide + L-Glutamine + H2O => ADP + 2-(Formamido)-N1-(5-phospho-D-ribosyl)acetamidine + L-Glutamate + 2 H+ + Phosphate  (cytosol)
   Genes: k141_30_66
   Rhea 17129, 17130; MetaNetX MNXR138721

2. Phosphoribosylaminoimidazole synthetase, EC 6.3.3.1
   ATP + 2-(Formamido)-N1-(5-phospho-D-ribosyl)acetamidine => ADP + 5-amino-1-(5-phospho-D-ribosyl)imidazole + H+ + Phosphate  (cytosol)
   Genes: k141_30_62
   Rhea 23032, 23033; MetaNetX MNXR138720

3. Uricase, EC 1.7.3.3
   2 H2O + O2 + Urate => Allantoin + CO2 + Hydrogen peroxide  (cytosol)
   Rhea 30651, 30652; MetaNetX MNXR105159